Path2Models BMID000000141951: Limonene and pinene degradation
Organism: Lactobacillus plantarum (strain ATCC BAA-793 / NCIMB 8826 / WCFS1)
2 reactions and 3 genes.
The model assigns no subsystems; reactions are grouped by the KEGG pathway of their KEGG reaction, so a group may be only a fragment of its pathway. Arrows are two-way because the pipeline did not curate directions.

reaction | equation | compartment | EC | gene rule | PMID
Aldehyde:NAD+ oxidoreductase | H2O + perillyl aldehyde + NAD(+) <=> 2 H(+) + NADH(2-) + perillate | intracellular | 1.2.1.3 | lp_0047 | -
2,6-Dimethyl-5-methylene-3-oxo-heptanoyl-CoA C-acetyltransferase | CoA + 2,6-Dimethyl-5-methylene-3-oxo-heptanoyl-CoA <=> propionyl-CoA(4-) + 3-Isopropylbut-3-enoyl-CoA | intracellular | 2.3.1.- | lp_1797 or lp_2840 | -